Pantothenate and CoA biosynthesis in Lactobacillus gallinarum
Subsystem of Lactobacillus gallinarum strain An115 (Tjmoutinho/Lactobacillus), a genome-scale metabolic model of Lactobacillus gallinarum. It holds 10 reactions and 5 genes.
The model file names no subsystems; reactions are grouped by the subsystem or pathway that their identifiers have in BiGG, VMH, KEGG or MetaCyc, so a group may be only a fragment of its pathway.

- ATP + PAN <-> ADP + H+ + 4-phosphopantothenate in the cytosol. ATP:pantothenate 4'-phosphotransferase (EC 2.7.1.33), encoded by 52242_._7_._peg_._374 or 52242_._7_._peg_._374.
- CTP + L-Cysteine + 4-phosphopantothenate -> PPi + CMP + 2 H+ + (R)-4'-Phosphopantothenoyl-L-cysteine in the cytosol. (R)-4'-Phosphopantothenate:L-cysteine ligase (EC 6.3.2.5), encoded by 52242_._7_._peg_._1978.
- ATP + N-Pantothenoylcysteine <-> ADP + H+ + (R)-4'-Phosphopantothenoyl-L-cysteine in the cytosol. ATP:pantothenate 4'-phosphotransferase (EC 2.7.1.33), encoded by 52242_._7_._peg_._374.
- H+ + (R)-4'-Phosphopantothenoyl-L-cysteine -> CO2 + Phosphopantetheine in the cytosol. N-[(R)-4'-Phosphopantothenoyl]-L-cysteine carboxy-lyase (EC 4.1.1.36), encoded by 52242_._7_._peg_._1978 and 52242_._7_._peg_._1978.
- ATP + Phosphopantetheine <-> PPi + Dephospho-CoA in the cytosol. ATP:pantetheine-4'-phosphate adenylyltransferase (EC 2.7.7.3), encoded by 52242_._7_._peg_._727.
- ATP + Dephospho-CoA -> ADP + CoA + H+ in the cytosol. ATP:dephospho-CoA 3'-phosphotransferase (EC 2.7.1.24), encoded by 52242_._7_._peg_._942.
- ATP + Pantetheine <-> ADP + H+ + Phosphopantetheine in the cytosol. ATP:pantothenate 4'-phosphotransferase (EC 2.7.1.33, 2.7.1.34), encoded by 52242_._7_._peg_._374.
- 2 H+ + Phosphopantetheine + apo-ACP -> H2O + ACP in the cytosol. [Acyl-carrier-protein] 4'-pantetheine-phosphohydrolase (EC 3.1.4.14), no gene assigned.
- ATP + L-Cysteine + 4-phosphopantothenate -> PPi + AMP + 2 H+ + (R)-4'-Phosphopantothenoyl-L-cysteine in the cytosol. (R)-4'-Phosphopantothenate:L-cysteine ligase (EC 6.3.2.5, 6.3.2.51), encoded by 52242_._7_._peg_._1978.
- NADP + Pantoate <-> NADPH + H+ + 2-Dehydropantoate in the cytosol. (R)-Pantoate:NADP+ 2-oxidoreductase (EC 1.1.1.169), encoded by 52242_._7_._peg_._1653 or 52242_._7_._peg_._1653.

Genes: 52242_._7_._peg_._1978, 52242_._7_._peg_._942, 52242_._7_._peg_._727, 52242_._7_._peg_._374, 52242_._7_._peg_._1653